A KEGG organism pathway
Organism: Candidatus Arthromitus sp. SFB-mouse-Japan (Prokaryotes > Bacteria > Clostridia > Neoarthromitus)
The steps and any description are KEGG's general ones. This genome's genes are matched to them by orthology.

[Reaction sequence 1 (genes listed for only part of it)]
1. Malonyl-[acyl-carrier protein] => Malonyl-[acp] methyl ester. Reaction R09543. No gene is listed for this step.
2. Malonyl-[acp] methyl ester => 3-Ketoglutaryl-[acp] methyl ester. Malonyl-[acp] methyl ester + Malonyl-[acyl-carrier protein] <=> 3-Ketoglutaryl-[acp] methyl ester + CO2 + Acyl-carrier protein (R10115, EC 2.3.1.179). Catalysed by 3-oxoacyl-[acyl-carrier-protein] synthase II: SFBM_0850.
3. 3-Ketoglutaryl-[acp] methyl ester => 3-Hydroxyglutaryl-[acp] methyl ester. 3-Ketoglutaryl-[acp] methyl ester + NADPH + H+ <=> 3-Hydroxyglutaryl-[acp] methyl ester + NADP+ (R10116, EC 1.1.1.100). Catalysed by 3-oxoacyl-[acyl-carrier protein] reductase: SFBM_0221, fabG (SFBM_0851).
4. 3-Hydroxyglutaryl-[acp] methyl ester => Enoylglutaryl-[acp] methyl ester. 3-Hydroxyglutaryl-[acp] methyl ester <=> Enoylglutaryl-[acp] methyl ester + H2O (R10117, EC 4.2.1.59). Catalysed by 3-hydroxyacyl-[acyl-carrier-protein] dehydratase: fabZ (SFBM_0848).
5. Enoylglutaryl-[acp] methyl ester => Glutaryl-[acp] methyl ester. Enoylglutaryl-[acp] methyl ester + NADPH + H+ <=> Glutaryl-[acp] methyl ester + NADP+ (R10118, EC 1.3.1.10). Catalysed by enoyl-[acyl-carrier protein] reductase I: SFBM_1299.
6. Glutaryl-[acp] methyl ester => 3-Ketopimeloyl-[acp] methyl ester. Glutaryl-[acp] methyl ester + Malonyl-[acyl-carrier protein] <=> 3-Ketopimeloyl-[acp] methyl ester + CO2 + Acyl-carrier protein (R10119, EC 2.3.1.179). Catalysed by 3-oxoacyl-[acyl-carrier-protein] synthase II: SFBM_0850.
7. 3-Ketopimeloyl-[acp] methyl ester => 3-Hydroxypimeloyl-[acp] methyl ester. 3-Ketopimeloyl-[acp] methyl ester + NADPH + H+ <=> 3-Hydroxypimeloyl-[acp] methyl ester + NADP+ (R10120, EC 1.1.1.100). Catalysed by 3-oxoacyl-[acyl-carrier protein] reductase: SFBM_0221, fabG.
8. 3-Hydroxypimeloyl-[acp] methyl ester => Enoylpimeloyl-[acp] methyl ester. 3-Hydroxypimeloyl-[acp] methyl ester <=> Enoylpimeloyl-[acp] methyl ester + H2O (R10121, EC 4.2.1.59). Catalysed by 3-hydroxyacyl-[acyl-carrier-protein] dehydratase: fabZ.
9. Enoylpimeloyl-[acp] methyl ester => Pimeloyl-[acyl-carrier protein] methyl ester. Enoylpimeloyl-[acp] methyl ester + NADPH + H+ <=> Pimeloyl-[acyl-carrier protein] methyl ester + NADP+ (R10122, EC 1.3.1.10). Catalysed by enoyl-[acyl-carrier protein] reductase I: SFBM_1299.
10. Pimeloyl-[acyl-carrier protein] methyl ester => Pimeloyl-[acyl-carrier protein]. Reaction R09725. No gene is listed for this step.

[Further reactions]
  Dethiobiotin => Biotin. Dethiobiotin + Sulfur donor + 2 S-Adenosyl-L-methionine + 2 e- + 2 H+ <=> Biotin + 2 L-Methionine + 2 5'-Deoxyadenosine (R01078, EC 2.8.1.6). Catalysed by biotin synthase: SFBM_0917.
  Biotin => Biotinyl-5'-AMP. ATP + Biotin <=> Diphosphate + Biotinyl-5'-AMP (R01074, EC 6.3.4.15). Catalysed by BirA family transcriptional regulator, biotin operon repressor / biotin---[acetyl-CoA-carboxylase] ligase: SFBM_1224.
  Biotinyl-5'-AMP => Holo-[carboxylase]. Biotinyl-5'-AMP + Apo-[carboxylase] <=> AMP + Holo-[carboxylase] (R05145, EC 6.3.4.15). Catalysed by BirA family transcriptional regulator, biotin operon repressor / biotin---[acetyl-CoA-carboxylase] ligase: SFBM_1224.

Name of this pathway: Biotin metabolism - Candidatus Arthromitus sp. SFB-mouse-Japan
KEGG pathway asf00780
Class: Metabolism > Metabolism of cofactors and vitamins
